Carbapenem biosynthesis - Corynebacterium glutamicum SCgG1
KEGG pathway cgs00332
Organism: Corynebacterium glutamicum SCgG1 (Prokaryotes > Bacteria > Actinomycetota > Corynebacterium)
Projected from a reference pathway through KEGG orthologs, so not all of it need apply to this organism.
Class: Metabolism > Biosynthesis of other secondary metabolites

Reactions:
  L-Glutamate => L-Glutamyl 5-phosphate. ATP + L-Glutamate <=> ADP + L-Glutamyl 5-phosphate (R00239, EC 2.7.2.11). Catalysed by glutamate 5-kinase: C624_11445.
  L-Glutamyl 5-phosphate => L-Glutamate 5-semialdehyde. L-Glutamate 5-semialdehyde + Orthophosphate + NADP+ <=> L-Glutamyl 5-phosphate + NADPH + H+ (R03313, EC 1.2.1.41). Catalysed by glutamate-5-semialdehyde dehydrogenase: proA (C624_11435).
